Cardiolipin Biosynthesis CL(18:2(9Z,12Z)/22:5(7Z,10Z,13Z,16Z,19Z)/20:4(5Z,8Z,11Z,14Z)/22:5(4Z,7Z,10Z,13Z,16Z)) (SMP0079711, PW080727)

Organism: Bos taurus
Category: Metabolic

Reactions:
1. NADH + Dihydroxyacetone phosphate + Hydrogen Ion => NAD + Glycerol 3-phosphate; catalysed by Glycerol-3-phosphate dehydrogenase [NAD(+)], cytoplasmic (GPD1)
2. Linoleoyl-CoA + Glycerol 3-phosphate => Coenzyme A + LPA(18:2(9Z,12Z)/0:0); catalysed by Dihydroxyacetone phosphate acyltransferase (GNPAT)
3. Clupanodonoyl-CoA + LPA(18:2(9Z,12Z)/0:0) => Coenzyme A + PA(18:2(9Z,12Z)/22:5(7Z,10Z,13Z,16Z,19Z)); catalysed by 1-acyl-sn-glycerol-3-phosphate acyltransferase delta (AGPAT4)
4. Transport: PA(18:2(9Z,12Z)/22:5(7Z,10Z,13Z,16Z,19Z)) [Mitochondrial Outer Membrane] => PA(18:2(9Z,12Z)/22:5(7Z,10Z,13Z,16Z,19Z)) [Mitochondrial Inner Membrane]
5. PA(18:2(9Z,12Z)/22:5(7Z,10Z,13Z,16Z,19Z)) + Cytidine triphosphate => CDP-DG(18:2(9Z,12Z)/22:5(7Z,10Z,13Z,16Z,19Z)) + Pyrophosphate; catalysed by Phosphatidate cytidylyltransferase 2 (CDS2); EC 2.7.7.41
6. CDP-DG(18:2(9Z,12Z)/22:5(7Z,10Z,13Z,16Z,19Z)) + Glycerol 3-phosphate => Cytidine monophosphate + PGP(18:2(9Z,12Z)/22:5(7Z,10Z,13Z,16Z,19Z)); catalysed by CDP-diacylglycerol--glycerol-3-phosphate 3-phosphatidyltransferase, mitochondrial (PGS1); EC 2.7.8.5
7. Water + PGP(18:2(9Z,12Z)/22:5(7Z,10Z,13Z,16Z,19Z)) => PG(18:2(9Z,12Z)/22:5(7Z,10Z,13Z,16Z,19Z)) + Phosphate; catalysed by Protein tyrosine phosphatase, mitochondrial 1 (PTPMT1)
8. PG(18:2(9Z,12Z)/22:5(7Z,10Z,13Z,16Z,19Z)) + CDP-DG(20:4(5Z,8Z,11Z,14Z)/22:5(4Z,7Z,10Z,13Z,16Z)) => Cytidine monophosphate + CL(18:2(9Z,12Z)/22:5(7Z,10Z,13Z,16Z,19Z)/20:4(5Z,8Z,11Z,14Z)/22:5(4Z,7Z,10Z,13Z,16Z)); catalysed by CRLS1 protein (CRLS1)

Linked pathways:
Glycolysis via Dihydroxyacetone phosphate

Proteins:
Glycerol-3-phosphate dehydrogenase [NAD(+)], cytoplasmic (GPD1, Q5EA88); Phosphatidate cytidylyltransferase 2 (CDS2, A0JNC1); Dihydroxyacetone phosphate acyltransferase (GNPAT, A4IF87); CDP-diacylglycerol--glycerol-3-phosphate 3-phosphatidyltransferase, mitochondrial (PGS1, Q2KJ28); CRLS1 protein (CRLS1, A5PJS7); Protein tyrosine phosphatase, mitochondrial 1 (PTPMT1, Q2NKZ7); 1-acyl-sn-glycerol-3-phosphate acyltransferase delta (AGPAT4, Q5E9R2)

Metabolites:
CDP-DG(18:2(9Z,12Z)/22:5(7Z,10Z,13Z,16Z,19Z)); CDP-DG(20:4(5Z,8Z,11Z,14Z)/22:5(4Z,7Z,10Z,13Z,16Z)); CL(18:2(9Z,12Z)/22:5(7Z,10Z,13Z,16Z,19Z)/20:4(5Z,8Z,11Z,14Z)/22:5(4Z,7Z,10Z,13Z,16Z)); Clupanodonoyl-CoA; Coenzyme A; Cytidine monophosphate; Cytidine triphosphate; Dihydroxyacetone phosphate; Glycerol 3-phosphate; Hydrogen Ion; LPA(18:2(9Z,12Z)/0:0); Linoleoyl-CoA; NAD; NADH; PA(18:2(9Z,12Z)/22:5(7Z,10Z,13Z,16Z,19Z)); PG(18:2(9Z,12Z)/22:5(7Z,10Z,13Z,16Z,19Z)); PGP(18:2(9Z,12Z)/22:5(7Z,10Z,13Z,16Z,19Z)); Phosphate; Pyrophosphate; Water

Description:
Cardiolipin (CL) is an important component of the inner mitochondrial membrane where it constitutes about 20% of the total lipid composition. It is essential for the optimal function of numerous enzymes that are involved in mitochondrial energy metabolism. (Wikipedia) Cardiolipin biosynthesis occurs mainly in the mitochondria, but there also exists an alternative synthesis route for CDP-diacylglycerol that takes place in the endoplasmic reticulum. This second route may supplement this pathway. All membrane-localized enzymes are coloured dark green in the image. First, dihydroxyacetone phosphate (or glycerone phosphate) from glycolysis is used by the cytosolic enzyme glycerol-3-phosphate dehydrogenase [NAD(+)] to synthesize sn-glycerol 3-phosphate. Second, the mitochondrial outer membrane enzyme glycerol-3-phosphate acyltransferase esterifies an acyl-group to the sn-1 position of sn-glycerol 3-phosphate to form 1-acyl-sn-glycerol 3-phosphate (lysophosphatidic acid or LPA). Third, the enzyme 1-acyl-sn-glycerol-3-phosphate acyltransferase converts LPA into phosphatidic acid (PA or 1,2-diacyl-sn-glycerol 3-phosphate) by esterifying an acyl-group to the sn-2 position of the glycerol backbone. PA is then transferred to the inner mitochondrial membrane to continue cardiolipin synthesis. Fourth, magnesium-dependent phosphatidate cytidylyltransferase catalyzes the conversion of PA into CDP-diacylglycerol. Fifth, CDP-diacylglycerol--glycerol-3-phosphate 3-phosphatidyltransferase synthesizes phosphatidylglycerophosphate (PGP). Sixth, phosphatidylglycerophosphatase and protein-tyrosine phosphatase dephosphorylates PGP to form phosphatidylglycerol (PG). Last, cardiolipin synthase catalyzes the synthesis of cardiolipin by transferring a phosphatidyl group from a second CDP-diacylglycerol to PG. It requires a divalent metal cation cofactor.